Holdemania_filiformis_VPI_J1_31B_1_DSM_12042 (opencobra/cobratoolbox): Transport, extracellular
Organism: Holdemania filiformis
117 reactions and 177 genes.

1. acetaldehyde reversible transport (ACALDt)
   acetaldehyde [extracellular space] <-> acetaldehyde [cytosol]

2. N-Acetyl-D-glucosamine transport via PEP:Pyr PTS (ACGApts)
   N-acetyl-D-glucosamine [extracellular space] + Phosphoenolpyruvate [cytosol] -> N-acetyl-D-glucosamine 6-phosphate(2-) [cytosol] + pyruvate [cytosol]
   Genes: 545696.5.peg.1664 and 545696.5.peg.2165 and 545696.5.peg.232

3. acetate transporter (ACtr)
   acetate [extracellular space] <-> acetate [cytosol]

4. L-alanyl-L-aspartate transport via ABC system (ALAASPabc)
   Water [cytosol] + ATP [cytosol] + L-alanyl-L-aspartate [extracellular space] -> proton [cytosol] + hydrogenphosphate [cytosol] + ADP [cytosol] + L-alanyl-L-aspartate [cytosol]
   Genes: 545696.5.peg.2180 or (545696.5.peg.2181 and 545696.5.peg.2182 and 545696.5.peg.2183 and 545696.5.peg.2185 and 545696.5.peg.2186 and 545696.5.peg.2187 and 545696.5.peg.2188) or 545696.5.peg.2189 or 545696.5.peg.2203 or 545696.5.peg.2359 or 545696.5.peg.290 or (545696.5.peg.309 and 545696.5.peg.310 and 545696.5.peg.312 and 545696.5.peg.313 and 545696.5.peg.314) or 545696.5.peg.3464

5. L-alanyl-L-glutamine transport via ABC system (ALAGLNabc)
   Water [cytosol] + ATP [cytosol] + L-alanyl-L-glutamine [extracellular space] -> proton [cytosol] + hydrogenphosphate [cytosol] + ADP [cytosol] + L-alanyl-L-glutamine [cytosol]
   Genes: 545696.5.peg.2180 or (545696.5.peg.2181 and 545696.5.peg.2182 and 545696.5.peg.2183 and 545696.5.peg.2185 and 545696.5.peg.2186 and 545696.5.peg.2187 and 545696.5.peg.2188) or 545696.5.peg.2189 or 545696.5.peg.2203 or 545696.5.peg.2359 or 545696.5.peg.290 or (545696.5.peg.309 and 545696.5.peg.310 and 545696.5.peg.312 and 545696.5.peg.313 and 545696.5.peg.314) or 545696.5.peg.3464

6. L-alanyl-L-glutamate transport via ABC system (ALAGLUabc)
   Water [cytosol] + ATP [cytosol] + L-alanyl-L-glutamate [extracellular space] -> proton [cytosol] + hydrogenphosphate [cytosol] + ADP [cytosol] + L-alanyl-L-glutamate [cytosol]
   Genes: 545696.5.peg.2180 or (545696.5.peg.2181 and 545696.5.peg.2182 and 545696.5.peg.2183 and 545696.5.peg.2185 and 545696.5.peg.2186 and 545696.5.peg.2187 and 545696.5.peg.2188) or 545696.5.peg.2189 or 545696.5.peg.2203 or 545696.5.peg.2359 or 545696.5.peg.290 or (545696.5.peg.309 and 545696.5.peg.310 and 545696.5.peg.312 and 545696.5.peg.313 and 545696.5.peg.314) or 545696.5.peg.3464

7. L-alanylglycine transport via ABC system (ALAGLYabc)
   Water [cytosol] + ATP [cytosol] + L-alanylglycine [extracellular space] -> proton [cytosol] + hydrogenphosphate [cytosol] + ADP [cytosol] + L-alanylglycine [cytosol]
   Genes: 545696.5.peg.2180 or (545696.5.peg.2181 and 545696.5.peg.2182 and 545696.5.peg.2183 and 545696.5.peg.2185 and 545696.5.peg.2186 and 545696.5.peg.2187 and 545696.5.peg.2188) or 545696.5.peg.2189 or 545696.5.peg.2203 or 545696.5.peg.2359 or 545696.5.peg.290 or (545696.5.peg.309 and 545696.5.peg.310 and 545696.5.peg.312 and 545696.5.peg.313 and 545696.5.peg.314) or 545696.5.peg.3464

8. L-alanyl-L-histidine transport via ABC system (ALAHISabc)
   Water [cytosol] + ATP [cytosol] + L-alanyl-L-histidine [extracellular space] -> proton [cytosol] + hydrogenphosphate [cytosol] + ADP [cytosol] + L-alanyl-L-histidine [cytosol]
   Genes: 545696.5.peg.2180 or (545696.5.peg.2181 and 545696.5.peg.2182 and 545696.5.peg.2183 and 545696.5.peg.2185 and 545696.5.peg.2186 and 545696.5.peg.2187 and 545696.5.peg.2188) or 545696.5.peg.2189 or 545696.5.peg.2203 or 545696.5.peg.2359 or 545696.5.peg.290 or (545696.5.peg.309 and 545696.5.peg.310 and 545696.5.peg.312 and 545696.5.peg.313 and 545696.5.peg.314) or 545696.5.peg.3464

9. L-alanyl-L-leucine transport via ABC system (ALALEUabc)
   Water [cytosol] + ATP [cytosol] + L-alanyl-L-leucine [extracellular space] -> proton [cytosol] + hydrogenphosphate [cytosol] + ADP [cytosol] + L-alanyl-L-leucine [cytosol]
   Genes: 545696.5.peg.2180 or (545696.5.peg.2181 and 545696.5.peg.2182 and 545696.5.peg.2183 and 545696.5.peg.2185 and 545696.5.peg.2186 and 545696.5.peg.2187 and 545696.5.peg.2188) or 545696.5.peg.2189 or 545696.5.peg.2203 or 545696.5.peg.2359 or 545696.5.peg.290 or (545696.5.peg.309 and 545696.5.peg.310 and 545696.5.peg.312 and 545696.5.peg.313 and 545696.5.peg.314) or 545696.5.peg.3464

10. L-alanyl-L-threonine transport via ABC system (ALATHRabc)
   Water [cytosol] + ATP [cytosol] + L-alanyl-L-threonine [extracellular space] -> proton [cytosol] + hydrogenphosphate [cytosol] + ADP [cytosol] + L-alanyl-L-threonine [cytosol]
   Genes: 545696.5.peg.2180 or (545696.5.peg.2181 and 545696.5.peg.2182 and 545696.5.peg.2183 and 545696.5.peg.2185 and 545696.5.peg.2186 and 545696.5.peg.2187 and 545696.5.peg.2188) or 545696.5.peg.2189 or 545696.5.peg.2203 or 545696.5.peg.2359 or 545696.5.peg.290 or (545696.5.peg.309 and 545696.5.peg.310 and 545696.5.peg.312 and 545696.5.peg.313 and 545696.5.peg.314) or 545696.5.peg.3464

11. L-alanine reversible transport via proton symport (ALAt2r)
   proton [extracellular space] + L-alanine [extracellular space] <-> proton [cytosol] + L-alanine [cytosol]

12. arbutin transport via PEP:Pyr PTS (ARBTpts)
   Phosphoenolpyruvate [cytosol] + Arbutin [extracellular space] -> Arbutin 6-phosphate [cytosol] + pyruvate [cytosol]
   Genes: (545696.5.peg.1001 and 545696.5.peg.1003) or 545696.5.peg.1031 or 545696.5.peg.1031 or 545696.5.peg.1031 or 545696.5.peg.1226 or 545696.5.peg.1226 or 545696.5.peg.1226 or 545696.5.peg.1697 or 545696.5.peg.1697 or 545696.5.peg.1697 or 545696.5.peg.1893 or 545696.5.peg.1893 or 545696.5.peg.1893 or 545696.5.peg.2071 or 545696.5.peg.2071 or 545696.5.peg.2071 or 545696.5.peg.2081 or 545696.5.peg.2081 or 545696.5.peg.2081 or 545696.5.peg.3038 or 545696.5.peg.3038 or 545696.5.peg.3038 or (545696.5.peg.34 and 545696.5.peg.35) or 545696.5.peg.599 or 545696.5.peg.599 or 545696.5.peg.599 or 545696.5.peg.693 or 545696.5.peg.693 or 545696.5.peg.693 or 545696.5.peg.708 or 545696.5.peg.708 or 545696.5.peg.708

13. L-arabinose transport via ABC system (ARBabc), EC 3.6.3.17
   Water [cytosol] + ATP [cytosol] + L-arabinose [extracellular space] -> proton [cytosol] + hydrogenphosphate [cytosol] + ADP [cytosol] + L-arabinose [cytosol]
   Genes: 545696.5.peg.1205 or 545696.5.peg.3239

14. arsenobetaine transport in via proton symport (ARSENBt2)
   proton [extracellular space] + Arsenobetaine [extracellular space] <-> proton [cytosol] + Arsenobetaine [cytosol]
   Genes: 545696.5.peg.1306

15. L-asparagine reversible transport via proton symport (ASNt2r)
   proton [extracellular space] + L-asparagine [extracellular space] <-> proton [cytosol] + L-asparagine [cytosol]

16. L-aspartate reversible transport via proton symport (ASPt2r)
   proton [extracellular space] + L-aspartate(1-) [extracellular space] <-> proton [cytosol] + L-aspartate(1-) [cytosol]

17. Bile acid transport, cholate (BIACt1)
   Cholate [extracellular space] + proton [extracellular space] <-> proton [cytosol] + Cholate [cytosol]

18. Bile acid transport, 7-Dehydrocholate (BIACt4)
   3alpha,12alpha-Dihydroxy-7-oxo-5beta-cholanate [extracellular space] + proton [extracellular space] <-> proton [cytosol] + 3alpha,12alpha-Dihydroxy-7-oxo-5beta-cholanate [cytosol]

19. calcium transport via ABC system (CA2abc), EC 3.6.3, 3.6.3.8
   Water [cytosol] + ATP [cytosol] + calcium(2+) [extracellular space] -> proton [cytosol] + hydrogenphosphate [cytosol] + ADP [cytosol] + calcium(2+) [cytosol]

20. cadmium transport out via ABC system (CD2abc1), EC 3.6.3.3, 3.6.3.46
   Water [cytosol] + ATP [cytosol] + Cadmium [cytosol] -> proton [cytosol] + hydrogenphosphate [cytosol] + ADP [cytosol] + Cadmium [extracellular space]
   Genes: 545696.5.peg.1429 or 545696.5.peg.2058

21. cellobiose transport via PEPPyr PTS (CELBpts)
   Phosphoenolpyruvate [cytosol] + cellobiose [extracellular space] -> pyruvate [cytosol] + 6-Phospho-beta-D-glucosyl-(1,4)-D-glucose [cytosol]
   Genes: (545696.5.peg.1631 and 545696.5.peg.1632 and 545696.5.peg.1633) or (545696.5.peg.1968 and 545696.5.peg.1969 and 545696.5.peg.1970) or (545696.5.peg.2141 and 545696.5.peg.83 and 545696.5.peg.84) or 545696.5.peg.2388 or (545696.5.peg.2430 and 545696.5.peg.2432) or (545696.5.peg.3256 and 545696.5.peg.3257 and 545696.5.peg.3258) or (545696.5.peg.46 and 545696.5.peg.47 and 545696.5.peg.48)

22. L-cysteinylglycine transport via ABC system (CGLYabc)
   Water [cytosol] + ATP [cytosol] + L-cysteinylglycine [extracellular space] -> proton [cytosol] + hydrogenphosphate [cytosol] + ADP [cytosol] + L-cysteinylglycine [cytosol]
   Genes: 545696.5.peg.2180 or (545696.5.peg.2181 and 545696.5.peg.2182 and 545696.5.peg.2183 and 545696.5.peg.2185 and 545696.5.peg.2186 and 545696.5.peg.2187 and 545696.5.peg.2188) or 545696.5.peg.2189 or 545696.5.peg.2203 or 545696.5.peg.2359 or 545696.5.peg.290 or (545696.5.peg.309 and 545696.5.peg.310 and 545696.5.peg.312 and 545696.5.peg.313 and 545696.5.peg.314) or 545696.5.peg.3464

23. choline transport via ABC system (CHLabc)
   Water [cytosol] + ATP [cytosol] + Choline [extracellular space] -> proton [cytosol] + hydrogenphosphate [cytosol] + ADP [cytosol] + Choline [cytosol]
   Genes: 545696.5.peg.3474

24. Choline ABC transport (CHOLabc)
   Water [cytosol] + ATP [cytosol] + Choline sulfate [extracellular space] -> proton [cytosol] + hydrogenphosphate [cytosol] + ADP [cytosol] + Choline sulfate [cytosol]
   Genes: 545696.5.peg.3474

25. CO2 transporter via diffusion (CO2t)
   carbon dioxide [extracellular space] <-> carbon dioxide [cytosol]

26. L-carnitine transport via ABC system (CRNabc)
   Water [cytosol] + ATP [cytosol] + L-Carnitine [extracellular space] -> proton [cytosol] + hydrogenphosphate [cytosol] + ADP [cytosol] + L-Carnitine [cytosol]
   Genes: 545696.5.peg.3474

27. chromate transport out via proton antiport (CRO4t3)
   proton [extracellular space] + chromate [cytosol] <-> proton [cytosol] + chromate [extracellular space]
   Genes: 545696.5.peg.2444 or (545696.5.peg.750 and 545696.5.peg.751)

28. L-cysteine reversible transport via proton symport (CYSt2r)
   proton [extracellular space] + L-cysteine [extracellular space] <-> proton [cytosol] + L-cysteine [cytosol]

29. Cobalt transport via ABC system (Coabc)
   Water [cytosol] + ATP [cytosol] + Co2+ [extracellular space] -> proton [cytosol] + hydrogenphosphate [cytosol] + ADP [cytosol] + Co2+ [cytosol]

30. Dextrin uptake via ABC transporter (DEXTRINabc)
   Water [cytosol] + ATP [cytosol] + Dextrin [extracellular space] -> proton [cytosol] + hydrogenphosphate [cytosol] + ADP [cytosol] + Dextrin [cytosol]

31. D-lactate transport via proton symport (D_LACt2)
   proton [extracellular space] + (R)-lactate [extracellular space] <-> proton [cytosol] + (R)-lactate [cytosol]

32. ethanol reversible transport (ETOHt)
   ethanol [extracellular space] <-> ethanol [cytosol]

33. iron (II) transport via ABC system (FE2abc)
   Water [cytosol] + ATP [cytosol] + Fe2+ [extracellular space] -> proton [cytosol] + hydrogenphosphate [cytosol] + ADP [cytosol] + Fe2+ [cytosol]
   Genes: 545696.5.peg.1025 or 545696.5.peg.1124 or 545696.5.peg.1142 or 545696.5.peg.2970

34. iron (III) transport via ABC system (FE3abc), EC 3.6.3.30
   Water [cytosol] + ATP [cytosol] + Fe3+ [extracellular space] -> proton [cytosol] + hydrogenphosphate [cytosol] + ADP [cytosol] + Fe3+ [cytosol]

35. Ferrichrome transport via ABC module (FECRMabc)
   Water [cytosol] + ATP [cytosol] + Ferrichrome [extracellular space] -> proton [cytosol] + hydrogenphosphate [cytosol] + ADP [cytosol] + Ferrichrome [cytosol]
   Genes: 545696.5.peg.2355 and 545696.5.peg.2357

36. formate transport via diffusion (FORt)
   Formate [extracellular space] <-> Formate [cytosol]

37. D-fructose transport via PEP:Pyr PTS (FRUpts)
   Phosphoenolpyruvate [cytosol] + D-Fructose [extracellular space] -> pyruvate [cytosol] + D-Fructose 1-phosphate [cytosol]
   Genes: (545696.5.peg.1576 and 545696.5.peg.1578 and 545696.5.peg.1664 and 545696.5.peg.232) or (545696.5.peg.1578 and 545696.5.peg.1664 and 545696.5.peg.232) or (545696.5.peg.1578 and 545696.5.peg.1664 and 545696.5.peg.232 and 545696.5.peg.322) or (545696.5.peg.1578 and 545696.5.peg.1664 and 545696.5.peg.232 and 545696.5.peg.399 and 545696.5.peg.403)

38. Galactitol transport via PEP:Pyr PTS (GALTpts)
   Phosphoenolpyruvate [cytosol] + galactitol [extracellular space] -> pyruvate [cytosol] + Galactitol 1-phosphate [cytosol]
   Genes: 545696.5.peg.1044 and 545696.5.peg.1045 and 545696.5.peg.1046 and 545696.5.peg.1664 and 545696.5.peg.232

39. D-galactose transport via ABC system (GALabc), EC 3.6.3.17
   Water [cytosol] + ATP [cytosol] + D-Galactose [extracellular space] -> proton [cytosol] + hydrogenphosphate [cytosol] + ADP [cytosol] + D-Galactose [cytosol]
   Genes: 545696.5.peg.3170 and 545696.5.peg.3171 and 545696.5.peg.3172

40. D-glucose transport via ABC system (GLCabc), EC 3.6.3.17
   Water [cytosol] + ATP [cytosol] + D-glucose [extracellular space] -> proton [cytosol] + hydrogenphosphate [cytosol] + ADP [cytosol] + D-glucose [cytosol]
   Genes: 545696.5.peg.1205 or 545696.5.peg.3239

41. D-glucose transport via PEP:Pyr PTS (GLCpts)
   Phosphoenolpyruvate [cytosol] + D-glucose [extracellular space] -> D-Glucose 6-phosphate [cytosol] + pyruvate [cytosol]
   Genes: (545696.5.peg.1664 and 545696.5.peg.2080 and 545696.5.peg.232) or (545696.5.peg.1664 and 545696.5.peg.2162 and 545696.5.peg.232) or (545696.5.peg.1664 and 545696.5.peg.232 and 545696.5.peg.3036) or (545696.5.peg.1664 and 545696.5.peg.232 and 545696.5.peg.33) or (545696.5.peg.1664 and 545696.5.peg.232 and 545696.5.peg.601) or (545696.5.peg.1664 and 545696.5.peg.232 and 545696.5.peg.695) or 545696.5.peg.2080 or 545696.5.peg.2162 or 545696.5.peg.3036 or 545696.5.peg.33 or 545696.5.peg.601 or 545696.5.peg.695

42. L-glutamine reversible transport via proton symport (GLNt2r)
   proton [extracellular space] + L-glutamine [extracellular space] <-> proton [cytosol] + L-glutamine [cytosol]

43. L-glutamate transport via proton symport, reversible (GLUt2r)
   proton [extracellular space] + L-glutamate(1-) [extracellular space] <-> proton [cytosol] + L-glutamate(1-) [cytosol]

44. Glycyl-L-asparagine transport via ABC system (GLYASNabc)
   Water [cytosol] + ATP [cytosol] + Glycyl-L-asparagine [extracellular space] -> proton [cytosol] + hydrogenphosphate [cytosol] + ADP [cytosol] + Glycyl-L-asparagine [cytosol]
   Genes: 545696.5.peg.2180 or (545696.5.peg.2181 and 545696.5.peg.2182 and 545696.5.peg.2183 and 545696.5.peg.2185 and 545696.5.peg.2186 and 545696.5.peg.2187 and 545696.5.peg.2188) or 545696.5.peg.2189 or 545696.5.peg.2203 or 545696.5.peg.2359 or 545696.5.peg.290 or (545696.5.peg.309 and 545696.5.peg.310 and 545696.5.peg.312 and 545696.5.peg.313 and 545696.5.peg.314) or 545696.5.peg.3464

45. Glycyl-L-aspartate transport via ABC system (GLYASPabc)
   Water [cytosol] + ATP [cytosol] + Glycyl-L-aspartate [extracellular space] -> proton [cytosol] + hydrogenphosphate [cytosol] + ADP [cytosol] + Glycyl-L-aspartate [cytosol]
   Genes: 545696.5.peg.2180 or (545696.5.peg.2181 and 545696.5.peg.2182 and 545696.5.peg.2183 and 545696.5.peg.2185 and 545696.5.peg.2186 and 545696.5.peg.2187 and 545696.5.peg.2188) or 545696.5.peg.2189 or 545696.5.peg.2203 or 545696.5.peg.2359 or 545696.5.peg.290 or (545696.5.peg.309 and 545696.5.peg.310 and 545696.5.peg.312 and 545696.5.peg.313 and 545696.5.peg.314) or 545696.5.peg.3464

46. Glycine betaine transport via proton symport, reversible (GLYBt2r)
   proton [extracellular space] + glycine betaine [extracellular space] <-> proton [cytosol] + glycine betaine [cytosol]
   Genes: 545696.5.peg.1306

47. sn-Glycerol 3-phosphate transport via ABC system (GLYC3Pabc), EC 3.6.3.20
   Water [cytosol] + ATP [cytosol] + Glycerol 3-phosphate [extracellular space] -> proton [cytosol] + hydrogenphosphate [cytosol] + ADP [cytosol] + Glycerol 3-phosphate [cytosol]
   Genes: 545696.5.peg.2099

48. Gly-Cys ABC transporter (GLYCYSabc)
   Water [cytosol] + ATP [cytosol] + Gly-Cys [extracellular space] -> proton [cytosol] + hydrogenphosphate [cytosol] + ADP [cytosol] + Gly-Cys [cytosol]
   Genes: 545696.5.peg.2180 or (545696.5.peg.2181 and 545696.5.peg.2182 and 545696.5.peg.2183 and 545696.5.peg.2185 and 545696.5.peg.2186 and 545696.5.peg.2187 and 545696.5.peg.2188) or 545696.5.peg.2189 or 545696.5.peg.2203 or 545696.5.peg.2359 or 545696.5.peg.290 or (545696.5.peg.309 and 545696.5.peg.310 and 545696.5.peg.312 and 545696.5.peg.313 and 545696.5.peg.314) or 545696.5.peg.3464

49. Glycyl-L-glutamine transport via ABC system (GLYGLNabc)
   Water [cytosol] + ATP [cytosol] + Glycyl-L-glutamine [extracellular space] -> proton [cytosol] + hydrogenphosphate [cytosol] + ADP [cytosol] + Glycyl-L-glutamine [cytosol]
   Genes: 545696.5.peg.2180 or (545696.5.peg.2181 and 545696.5.peg.2182 and 545696.5.peg.2183 and 545696.5.peg.2185 and 545696.5.peg.2186 and 545696.5.peg.2187 and 545696.5.peg.2188) or 545696.5.peg.2189 or 545696.5.peg.2203 or 545696.5.peg.2359 or 545696.5.peg.290 or (545696.5.peg.309 and 545696.5.peg.310 and 545696.5.peg.312 and 545696.5.peg.313 and 545696.5.peg.314) or 545696.5.peg.3464

50. Glycyl-L-glutamate transport via ABC system (GLYGLUabc)
   Water [cytosol] + ATP [cytosol] + Glycyl-L-glutamate [extracellular space] -> proton [cytosol] + hydrogenphosphate [cytosol] + ADP [cytosol] + Glycyl-L-glutamate [cytosol]
   Genes: 545696.5.peg.2180 or (545696.5.peg.2181 and 545696.5.peg.2182 and 545696.5.peg.2183 and 545696.5.peg.2185 and 545696.5.peg.2186 and 545696.5.peg.2187 and 545696.5.peg.2188) or 545696.5.peg.2189 or 545696.5.peg.2203 or 545696.5.peg.2359 or 545696.5.peg.290 or (545696.5.peg.309 and 545696.5.peg.310 and 545696.5.peg.312 and 545696.5.peg.313 and 545696.5.peg.314) or 545696.5.peg.3464

51. transport of Glycylleucine by the apical PEPT1 amino acid transporters across the brush border cells of the enterocytes of the intestine and renal cells (GLYLEUPEPT1tc)
   proton [extracellular space] + Glycylleucine [extracellular space] -> proton [cytosol] + Glycylleucine [cytosol]
   Genes: 545696.5.peg.2180 or (545696.5.peg.2181 and 545696.5.peg.2182 and 545696.5.peg.2183 and 545696.5.peg.2185 and 545696.5.peg.2186 and 545696.5.peg.2187 and 545696.5.peg.2188) or 545696.5.peg.2189 or 545696.5.peg.2203 or 545696.5.peg.2359 or 545696.5.peg.290 or (545696.5.peg.309 and 545696.5.peg.310 and 545696.5.peg.312 and 545696.5.peg.313 and 545696.5.peg.314) or 545696.5.peg.3464

52. Glycyl-L-methionine transport via ABC system (GLYMETabc)
   Water [cytosol] + ATP [cytosol] + Glycyl-L-methionine [extracellular space] -> proton [cytosol] + hydrogenphosphate [cytosol] + ADP [cytosol] + Glycyl-L-methionine [cytosol]
   Genes: 545696.5.peg.2180 or (545696.5.peg.2181 and 545696.5.peg.2182 and 545696.5.peg.2183 and 545696.5.peg.2185 and 545696.5.peg.2186 and 545696.5.peg.2187 and 545696.5.peg.2188) or 545696.5.peg.2189 or 545696.5.peg.2203 or 545696.5.peg.2359 or 545696.5.peg.290 or (545696.5.peg.309 and 545696.5.peg.310 and 545696.5.peg.312 and 545696.5.peg.313 and 545696.5.peg.314) or 545696.5.peg.3464

53. Glycyl-L-phenylalanine transport via ABC system (GLYPHEabc)
   Water [cytosol] + ATP [cytosol] + Glycylphenylalanine [extracellular space] -> proton [cytosol] + hydrogenphosphate [cytosol] + ADP [cytosol] + Glycylphenylalanine [cytosol]
   Genes: 545696.5.peg.2180 or (545696.5.peg.2181 and 545696.5.peg.2182 and 545696.5.peg.2183 and 545696.5.peg.2185 and 545696.5.peg.2186 and 545696.5.peg.2187 and 545696.5.peg.2188) or 545696.5.peg.2189 or 545696.5.peg.2203 or 545696.5.peg.2359 or 545696.5.peg.290 or (545696.5.peg.309 and 545696.5.peg.310 and 545696.5.peg.312 and 545696.5.peg.313 and 545696.5.peg.314) or 545696.5.peg.3464

54. Glycyl-L-proline transport via ABC system (GLYPROabc)
   Water [cytosol] + ATP [cytosol] + Glycylproline [extracellular space] -> proton [cytosol] + hydrogenphosphate [cytosol] + ADP [cytosol] + Glycylproline [cytosol]
   Genes: 545696.5.peg.2180 or (545696.5.peg.2181 and 545696.5.peg.2182 and 545696.5.peg.2183 and 545696.5.peg.2185 and 545696.5.peg.2186 and 545696.5.peg.2187 and 545696.5.peg.2188) or 545696.5.peg.2189 or 545696.5.peg.2203 or 545696.5.peg.2359 or 545696.5.peg.290 or (545696.5.peg.309 and 545696.5.peg.310 and 545696.5.peg.312 and 545696.5.peg.313 and 545696.5.peg.314) or 545696.5.peg.3464

55. Glycyl-L-tyrosine transport via ABC system (GLYTYRabc)
   Water [cytosol] + ATP [cytosol] + Glycyl-L-tyrosine [extracellular space] -> proton [cytosol] + hydrogenphosphate [cytosol] + ADP [cytosol] + Glycyl-L-tyrosine [cytosol]
   Genes: 545696.5.peg.2180 or (545696.5.peg.2181 and 545696.5.peg.2182 and 545696.5.peg.2183 and 545696.5.peg.2185 and 545696.5.peg.2186 and 545696.5.peg.2187 and 545696.5.peg.2188) or 545696.5.peg.2189 or 545696.5.peg.2203 or 545696.5.peg.2359 or 545696.5.peg.290 or (545696.5.peg.309 and 545696.5.peg.310 and 545696.5.peg.312 and 545696.5.peg.313 and 545696.5.peg.314) or 545696.5.peg.3464

56. glycine reversible transport via proton symport (GLYt2r)
   proton [extracellular space] + Glycine [extracellular space] <-> proton [cytosol] + Glycine [cytosol]

57. H2O transport via diffusion (H2Ot)
   Water [extracellular space] <-> Water [cytosol]

58. Mercury (Hg+2) ABC transporter (HG2abc)
   Water [cytosol] + ATP [cytosol] + Hg2+ [cytosol] -> proton [cytosol] + hydrogenphosphate [cytosol] + ADP [cytosol] + Hg2+ [extracellular space]
   Genes: 545696.5.peg.1429 or 545696.5.peg.2058

59. L-histidine reversible transport via proton symport (HISt2r)
   proton [extracellular space] + L-histidine [extracellular space] <-> proton [cytosol] + L-histidine [cytosol]

60. Hypoxanthine transport (HYXNt)
   Hypoxanthine [extracellular space] <-> Hypoxanthine [cytosol]
   Genes: 545696.5.peg.3160

61. L-isoleucine transport via ABC system (ILEabc)
   Water [cytosol] + ATP [cytosol] + L-isoleucine [extracellular space] -> proton [cytosol] + hydrogenphosphate [cytosol] + ADP [cytosol] + L-isoleucine [cytosol]
   Genes: 545696.5.peg.2121 and 545696.5.peg.2122 and 545696.5.peg.2123 and 545696.5.peg.2124 and 545696.5.peg.2125

62. L-isoleucine reversible transport via proton symport (ILEt2r)
   proton [extracellular space] + L-isoleucine [extracellular space] <-> proton [cytosol] + L-isoleucine [cytosol]
   Genes: 545696.5.peg.1061 or 545696.5.peg.2600

63. L-leucine transport via ABC system (LEUabc)
   Water [cytosol] + ATP [cytosol] + L-leucine [extracellular space] -> proton [cytosol] + hydrogenphosphate [cytosol] + ADP [cytosol] + L-leucine [cytosol]
   Genes: 545696.5.peg.2121 and 545696.5.peg.2122 and 545696.5.peg.2123 and 545696.5.peg.2124 and 545696.5.peg.2125

64. L-leucine reversible transport via proton symport (LEUt2r)
   proton [extracellular space] + L-leucine [extracellular space] <-> proton [cytosol] + L-leucine [cytosol]
   Genes: 545696.5.peg.1061 or 545696.5.peg.2600

65. L-lysine transport via ABC system (LYSabc), EC 3.6.3.21
   Water [cytosol] + ATP [cytosol] + L-lysinium(1+) [extracellular space] -> proton [cytosol] + hydrogenphosphate [cytosol] + ADP [cytosol] + L-lysinium(1+) [cytosol]

66. L-lactate reversible transport via proton symport (L_LACt2r)
   proton [extracellular space] + (S)-lactate [extracellular space] <-> proton [cytosol] + (S)-lactate [cytosol]

67. maltohexaose transport via ABC system (MALTHXabc)
   Water [cytosol] + ATP [cytosol] + Maltohexaose [extracellular space] -> proton [cytosol] + hydrogenphosphate [cytosol] + ADP [cytosol] + Maltohexaose [cytosol]
   Genes: 545696.5.peg.1647

68. Maltotriose transport via ABC system (MALTTRabc), EC 3.6.3
   Water [cytosol] + ATP [cytosol] + maltotriose [extracellular space] -> proton [cytosol] + hydrogenphosphate [cytosol] + ADP [cytosol] + maltotriose [cytosol]
   Genes: 545696.5.peg.1647

69. maltose transport via ABC system (MALTabc), EC 3.6.3.19
   Water [cytosol] + ATP [cytosol] + Maltose [extracellular space] -> proton [cytosol] + hydrogenphosphate [cytosol] + ADP [cytosol] + Maltose [cytosol]
   Genes: 545696.5.peg.1205 or 545696.5.peg.1647 or 545696.5.peg.3239

70. D-mannose transport via PEP:Pyr PTS (MANpts)
   Phosphoenolpyruvate [cytosol] + D-Mannose [extracellular space] -> pyruvate [cytosol] + D-Mannose 6-phosphate [cytosol]
   Genes: (545696.5.peg.1068 and 545696.5.peg.438 and 545696.5.peg.439 and 545696.5.peg.64) or (545696.5.peg.112 and 545696.5.peg.3504 and 545696.5.peg.3505 and 545696.5.peg.475 and 545696.5.peg.476 and 545696.5.peg.477) or 545696.5.peg.1721 or 545696.5.peg.1721 or (545696.5.peg.1728 and 545696.5.peg.1730) or 545696.5.peg.1730 or 545696.5.peg.181 or (545696.5.peg.1811 and 545696.5.peg.1812 and 545696.5.peg.1813 and 545696.5.peg.2509 and 545696.5.peg.2512 and 545696.5.peg.2516) or 545696.5.peg.215 or (545696.5.peg.22 and 545696.5.peg.844) or (545696.5.peg.275 and 545696.5.peg.276) or (545696.5.peg.3318 and 545696.5.peg.615) or (545696.5.peg.3382 and 545696.5.peg.3383 and 545696.5.peg.3385) or (545696.5.peg.491 and 545696.5.peg.493 and 545696.5.peg.494) or 545696.5.peg.607 or 545696.5.peg.607 or 545696.5.peg.615 or (545696.5.peg.902 and 545696.5.peg.904 and 545696.5.peg.906 and 545696.5.peg.907) or 545696.5.peg.917 or (545696.5.peg.926 and 545696.5.peg.927 and 545696.5.peg.928 and 545696.5.peg.929)

71. L-methionyl-L-alanine transport via ABC system (METALAabc)
   Water [cytosol] + ATP [cytosol] + L-methionyl-L-alanine [extracellular space] -> proton [cytosol] + hydrogenphosphate [cytosol] + ADP [cytosol] + L-methionyl-L-alanine [cytosol]
   Genes: 545696.5.peg.2180 or (545696.5.peg.2181 and 545696.5.peg.2182 and 545696.5.peg.2183 and 545696.5.peg.2185 and 545696.5.peg.2186 and 545696.5.peg.2187 and 545696.5.peg.2188) or 545696.5.peg.2189 or 545696.5.peg.2203 or 545696.5.peg.2359 or 545696.5.peg.290 or (545696.5.peg.309 and 545696.5.peg.310 and 545696.5.peg.312 and 545696.5.peg.313 and 545696.5.peg.314) or 545696.5.peg.3464

72. D-methionine transport via ABC system (METDabc)
   Water [cytosol] + ATP [cytosol] + D-Methionine [extracellular space] -> proton [cytosol] + hydrogenphosphate [cytosol] + ADP [cytosol] + D-Methionine [cytosol]
   Genes: 545696.5.peg.1366 and 545696.5.peg.1367 and 545696.5.peg.1368

73. L-methionine S-oxide transport via ABC system (METSOX1abc)
   Water [cytosol] + ATP [cytosol] + L-Methionine Sulfoxide [extracellular space] -> proton [cytosol] + hydrogenphosphate [cytosol] + ADP [cytosol] + L-Methionine Sulfoxide [cytosol]
   Genes: 545696.5.peg.1366 and 545696.5.peg.1367 and 545696.5.peg.1368

74. L-methionine-S-oxide reductase, reversible (METSOXR1r)
   Reduced thioredoxin + L-Methionine Sulfoxide <-> Water + Oxidized thioredoxin + L-methionine  (cytosol)
   Genes: 545696.5.peg.2418

75. L-methionine R-oxide transport via ABC system (METSOX2abc)
   Water [cytosol] + ATP [cytosol] + L-methionine-R-sulfoxide [extracellular space] -> proton [cytosol] + hydrogenphosphate [cytosol] + ADP [cytosol] + L-methionine-R-sulfoxide [cytosol]
   Genes: 545696.5.peg.1366 and 545696.5.peg.1367 and 545696.5.peg.1368

76. L-methionine transport via ABC system (METabc)
   Water [cytosol] + ATP [cytosol] + L-methionine [extracellular space] -> proton [cytosol] + hydrogenphosphate [cytosol] + ADP [cytosol] + L-methionine [cytosol]
   Genes: 545696.5.peg.1366 and 545696.5.peg.1367 and 545696.5.peg.1368

77. manganese transport via ABC system (MNabc), EC 3.6.3.35
   Water [cytosol] + ATP [cytosol] + Mn2+ [extracellular space] -> proton [cytosol] + hydrogenphosphate [cytosol] + ADP [cytosol] + Mn2+ [cytosol]

78. Nicotinic acid transport by proton symport reversible (NACt2r)
   proton [cytosol] + Nicotinate [cytosol] <-> proton [extracellular space] + Nicotinate [extracellular space]

79. NH4tb
   Ammonium [extracellular space] <-> Ammonium [cytosol]

80. NMN transport via NMN glycohydrolase (NMNt7), EC 3.2.2.14
   Water [cytosol] + NMN [extracellular space] -> proton [cytosol] + alpha-D-Ribose 5-phosphate [cytosol] + Nicotinamide [cytosol]

81. o2 transport (diffusion) (O2t)
   O2 [extracellular space] <-> O2 [cytosol]

82. Lead (Pb+2) ABC transporter (PBt)
   Water [cytosol] + ATP [cytosol] + Lead [cytosol] -> proton [cytosol] + hydrogenphosphate [cytosol] + ADP [cytosol] + Lead [extracellular space]
   Genes: 545696.5.peg.1429 or 545696.5.peg.2058

83. L-phenylalanine reversible transport via proton symport (PHEt2r)
   proton [extracellular space] + L-phenylalanine [extracellular space] <-> proton [cytosol] + L-phenylalanine [cytosol]

84. phosphate transport via ABC system (PIabc), EC 3.6.3.27
   Water [cytosol] + ATP [cytosol] + hydrogenphosphate [extracellular space] -> proton [cytosol] + 2 hydrogenphosphate [cytosol] + ADP [cytosol]
   Genes: 545696.5.peg.2801 and 545696.5.peg.2802 and 545696.5.peg.2804 and 545696.5.peg.2805

85. PIt6b
   proton [extracellular space] + hydrogenphosphate [extracellular space] <-> proton [cytosol] + hydrogenphosphate [cytosol]
   Genes: 545696.5.peg.1373

86. phosphate transport in/out via three Na+ symporter (PIt7)
   3 Sodium [extracellular space] + hydrogenphosphate [extracellular space] <-> hydrogenphosphate [cytosol] + 3 Sodium [cytosol]
   Genes: 545696.5.peg.1729 or 545696.5.peg.271 or (545696.5.peg.2808 and 545696.5.peg.2927)

87. Pantothenate sodium symporter (PNTOt4)
   Sodium [extracellular space] + (R)-Pantothenate [extracellular space] -> Sodium [cytosol] + (R)-Pantothenate [cytosol]

88. Diphosphate export via proton symport (PPIt2e)
   proton [cytosol] + Diphosphate [cytosol] -> proton [extracellular space] + Diphosphate [extracellular space]
   Genes: 545696.5.peg.1373

89. L-proline reversible transport via proton symport (PROt2r)
   proton [extracellular space] + L-proline [extracellular space] <-> proton [cytosol] + L-proline [cytosol]

90. Putrescine-ABC transport (PTRCabc), EC 3.6.3.31
   Water [cytosol] + ATP [cytosol] + Putrescine [extracellular space] -> proton [cytosol] + hydrogenphosphate [cytosol] + ADP [cytosol] + Putrescine [cytosol]
   Genes: (545696.5.peg.1192 and 545696.5.peg.1194 and 545696.5.peg.1195 and 545696.5.peg.1196) or (545696.5.peg.325 and 545696.5.peg.326 and 545696.5.peg.327 and 545696.5.peg.328)

91. Pyridoxal transport (PYDXtr)
   Pyridoxal [extracellular space] <-> Pyridoxal [cytosol]

92. riboflavin transport in via proton symport reversible (RIBFLVt2r)
   proton [extracellular space] + Riboflavin [extracellular space] <-> proton [cytosol] + Riboflavin [cytosol]
   Genes: 545696.5.peg.3113

93. salicin transport via PEP:Pyr PTS (SALCpts)
   Phosphoenolpyruvate [cytosol] + Salicin [extracellular space] -> Salicin 6-phosphate [cytosol] + pyruvate [cytosol]
   Genes: (545696.5.peg.1001 and 545696.5.peg.1003) or 545696.5.peg.1031 or 545696.5.peg.1031 or 545696.5.peg.1031 or 545696.5.peg.1226 or 545696.5.peg.1226 or 545696.5.peg.1226 or 545696.5.peg.1697 or 545696.5.peg.1697 or 545696.5.peg.1697 or 545696.5.peg.1893 or 545696.5.peg.1893 or 545696.5.peg.1893 or 545696.5.peg.2071 or 545696.5.peg.2071 or 545696.5.peg.2071 or 545696.5.peg.2081 or 545696.5.peg.2081 or 545696.5.peg.2081 or 545696.5.peg.3038 or 545696.5.peg.3038 or 545696.5.peg.3038 or (545696.5.peg.34 and 545696.5.peg.35) or 545696.5.peg.599 or 545696.5.peg.599 or 545696.5.peg.599 or 545696.5.peg.693 or 545696.5.peg.693 or 545696.5.peg.693 or 545696.5.peg.708 or 545696.5.peg.708 or 545696.5.peg.708

94. L-serine reversible transport via proton symport (SERt2r)
   proton [extracellular space] + L-serine [extracellular space] <-> proton [cytosol] + L-serine [cytosol]

95. sulfate transport in via proton symport (SO4t2)
   proton [extracellular space] + sulfate [extracellular space] <-> proton [cytosol] + sulfate [cytosol]

96. spermidine transport via ABC system (SPMDabc), EC 3.6.3.31
   Water [cytosol] + ATP [cytosol] + Spermidine [extracellular space] -> proton [cytosol] + hydrogenphosphate [cytosol] + ADP [cytosol] + Spermidine [cytosol]
   Genes: (545696.5.peg.1192 and 545696.5.peg.1194 and 545696.5.peg.1195 and 545696.5.peg.1196) or (545696.5.peg.325 and 545696.5.peg.326 and 545696.5.peg.327 and 545696.5.peg.328)

97. succinate transport via proton symport (SUCCt2r)
   proton [extracellular space] + Succinate [extracellular space] <-> proton [cytosol] + Succinate [cytosol]

98. sucrose transport via PEP:Pyr PTS (SUCpts)
   Phosphoenolpyruvate [cytosol] + Sucrose [extracellular space] -> pyruvate [cytosol] + Sucrose 6-phosphate [cytosol]
   Genes: 545696.5.peg.1664 and 545696.5.peg.232 and 545696.5.peg.3194

99. thymidine transport in via proton symport reversible (THMDt2r)
   proton [extracellular space] + Thymidine [extracellular space] <-> proton [cytosol] + Thymidine [cytosol]

100. L-threonine reversible transport via proton symport (THRt2r)
   proton [extracellular space] + L-threonine [extracellular space] <-> proton [cytosol] + L-threonine [cytosol]

101. L-tryptophan reversible transport via proton symport (TRPt2r)
   proton [extracellular space] + L-tryptophan [extracellular space] <-> proton [cytosol] + L-tryptophan [cytosol]

102. L-tyrosine reversible transport via proton symport (TYRt2r)
   proton [extracellular space] + L-tyrosine [extracellular space] <-> proton [cytosol] + L-tyrosine [cytosol]

103. uracil transport in via proton symport reversible (URAt2r)
   proton [extracellular space] + uracil [extracellular space] <-> proton [cytosol] + uracil [cytosol]
   Genes: 545696.5.peg.2786

104. Urea transport via facilitate diffusion (UREAt)
   Urea [extracellular space] <-> Urea [cytosol]

105. L-valine transport via ABC system (VALabc)
   Water [cytosol] + ATP [cytosol] + L-valine [extracellular space] -> proton [cytosol] + hydrogenphosphate [cytosol] + ADP [cytosol] + L-valine [cytosol]
   Genes: 545696.5.peg.2121 and 545696.5.peg.2122 and 545696.5.peg.2123 and 545696.5.peg.2124 and 545696.5.peg.2125

106. L-valine reversible transport via proton symport (VALt2r)
   proton [extracellular space] + L-valine [extracellular space] <-> proton [cytosol] + L-valine [cytosol]
   Genes: 545696.5.peg.1061 or 545696.5.peg.2600

107. zinc transport via ABC system (ZNabc), EC 3.6.3.5
   Water [cytosol] + ATP [cytosol] + Zinc [extracellular space] -> proton [cytosol] + hydrogenphosphate [cytosol] + ADP [cytosol] + Zinc [cytosol]
   Genes: 545696.5.peg.1434

108. Major Facilitator(MFS) TCDB:2.A.1.14.6 (r2137)
   Chloride [extracellular space] <-> Chloride [cytosol]

109. Copper transport via ABC system (Cuabc), EC 3.6.3.4
   Water [cytosol] + ATP [cytosol] + Cu2+ [extracellular space] -> proton [cytosol] + hydrogenphosphate [cytosol] + ADP [cytosol] + Cu2+ [cytosol]
   Genes: 545696.5.peg.1429 or 545696.5.peg.2058

110. Copper export via ATPase (Cut1), EC 3.6.3, 3.6.3.4
   Water [cytosol] + ATP [cytosol] + Cu2+ [cytosol] -> proton [cytosol] + hydrogenphosphate [cytosol] + ADP [cytosol] + Cu2+ [extracellular space]
   Genes: 545696.5.peg.1429 or 545696.5.peg.2058

111. H+/K+ gastric/non-gastric P-ATPase and ABC ATPase (HKt), EC 3.6.3.10, 3.6.3.12
   Water [cytosol] + ATP [cytosol] + potassium [extracellular space] -> hydrogenphosphate [cytosol] + ADP [cytosol] + proton [extracellular space] + potassium [cytosol]
   Genes: 545696.5.peg.702 and 545696.5.peg.703 and 545696.5.peg.704

112. potassium transport via uniport reversible (facilitated diffusion) (Kt1r)
   potassium [extracellular space] <-> potassium [cytosol]
   Genes: 545696.5.peg.1591

113. potassium proton antiporter irreversible (Kt3)
   proton [extracellular space] + potassium [cytosol] -> proton [cytosol] + potassium [extracellular space]
   Genes: (545696.5.peg.10 and 545696.5.peg.8 and 545696.5.peg.9) or (545696.5.peg.1549 and 545696.5.peg.1550) or (545696.5.peg.2061 and 545696.5.peg.2062)

114. magnesium transport via ABC system (MG2abc), EC 3.6.3.2
   Water [cytosol] + ATP [cytosol] + magnesium [extracellular space] -> proton [cytosol] + hydrogenphosphate [cytosol] + ADP [cytosol] + magnesium [cytosol]

115. magnesium transport in/out via permease (no H+) (MGt5)
   magnesium [cytosol] <-> magnesium [extracellular space]
   Genes: 545696.5.peg.2103 or 545696.5.peg.2488

116. ornithine transport via ABC system (ORNabc), EC 3.6.3.21
   Water [cytosol] + ATP [cytosol] + Ornithine [extracellular space] -> proton [cytosol] + hydrogenphosphate [cytosol] + ADP [cytosol] + Ornithine [cytosol]

117. Y+LAT2 Utilized transport (r1667)
   L-argininium(1+) [extracellular space] + Ornithine [cytosol] <-> Ornithine [extracellular space] + L-argininium(1+) [cytosol]
   Genes: 545696.5.peg.2680

Genes: 545696.5.peg.1664, 545696.5.peg.2165, 545696.5.peg.232, 545696.5.peg.2180, 545696.5.peg.2181, 545696.5.peg.2182, 545696.5.peg.2183, 545696.5.peg.2185, 545696.5.peg.2186, 545696.5.peg.2187, 545696.5.peg.2188, 545696.5.peg.2189, 545696.5.peg.2203, 545696.5.peg.2359, 545696.5.peg.290, 545696.5.peg.309, 545696.5.peg.310, 545696.5.peg.312, 545696.5.peg.313, 545696.5.peg.314, 545696.5.peg.3464, 545696.5.peg.1001, 545696.5.peg.1003, 545696.5.peg.1031, 545696.5.peg.1226, 545696.5.peg.1697, 545696.5.peg.1893, 545696.5.peg.2071, 545696.5.peg.2081, 545696.5.peg.3038, 545696.5.peg.34, 545696.5.peg.35, 545696.5.peg.599, 545696.5.peg.693, 545696.5.peg.708, 545696.5.peg.1205, 545696.5.peg.3239, 545696.5.peg.1306, 545696.5.peg.1429, 545696.5.peg.2058, 545696.5.peg.1631, 545696.5.peg.1632, 545696.5.peg.1633, 545696.5.peg.1968, 545696.5.peg.1969, 545696.5.peg.1970, 545696.5.peg.2141, 545696.5.peg.83, 545696.5.peg.84, 545696.5.peg.2388, 545696.5.peg.2430, 545696.5.peg.2432, 545696.5.peg.3256, 545696.5.peg.3257, 545696.5.peg.3258, 545696.5.peg.46, 545696.5.peg.47, 545696.5.peg.48, 545696.5.peg.3474, 545696.5.peg.2444, 545696.5.peg.750, 545696.5.peg.751, 545696.5.peg.1025, 545696.5.peg.1124, 545696.5.peg.1142, 545696.5.peg.2970, 545696.5.peg.2355, 545696.5.peg.2357, 545696.5.peg.1576, 545696.5.peg.1578, 545696.5.peg.322, 545696.5.peg.399, 545696.5.peg.403, 545696.5.peg.1044, 545696.5.peg.1045, 545696.5.peg.1046, 545696.5.peg.3170, 545696.5.peg.3171, 545696.5.peg.3172, 545696.5.peg.2080, 545696.5.peg.2162, 545696.5.peg.3036, 545696.5.peg.33, 545696.5.peg.601, 545696.5.peg.695, 545696.5.peg.2099, 545696.5.peg.702, 545696.5.peg.703, 545696.5.peg.704, 545696.5.peg.3160, 545696.5.peg.2121, 545696.5.peg.2122, 545696.5.peg.2123, 545696.5.peg.2124, 545696.5.peg.2125, 545696.5.peg.1061, 545696.5.peg.2600, 545696.5.peg.1591, 545696.5.peg.10, 545696.5.peg.8, 545696.5.peg.9, 545696.5.peg.1549, 545696.5.peg.1550, 545696.5.peg.2061, 545696.5.peg.2062, 545696.5.peg.1647, 545696.5.peg.1068, 545696.5.peg.438, 545696.5.peg.439, 545696.5.peg.64, 545696.5.peg.112, 545696.5.peg.3504, 545696.5.peg.3505, 545696.5.peg.475, 545696.5.peg.476, 545696.5.peg.477, 545696.5.peg.1721, 545696.5.peg.1728, 545696.5.peg.1730, 545696.5.peg.181, 545696.5.peg.1811, 545696.5.peg.1812, 545696.5.peg.1813, 545696.5.peg.2509, 545696.5.peg.2512, 545696.5.peg.2516, 545696.5.peg.215, 545696.5.peg.22, 545696.5.peg.844, 545696.5.peg.275, 545696.5.peg.276, 545696.5.peg.3318, 545696.5.peg.615, 545696.5.peg.3382, 545696.5.peg.3383, 545696.5.peg.3385, 545696.5.peg.491, 545696.5.peg.493, 545696.5.peg.494, 545696.5.peg.607, 545696.5.peg.902, 545696.5.peg.904, 545696.5.peg.906, 545696.5.peg.907, 545696.5.peg.917, 545696.5.peg.926, 545696.5.peg.927, 545696.5.peg.928, 545696.5.peg.929, 545696.5.peg.1366, 545696.5.peg.1367, 545696.5.peg.1368, 545696.5.peg.2418, 545696.5.peg.2103, 545696.5.peg.2488, 545696.5.peg.2801, 545696.5.peg.2802, 545696.5.peg.2804, 545696.5.peg.2805, 545696.5.peg.1373, 545696.5.peg.1729, 545696.5.peg.271, 545696.5.peg.2808, 545696.5.peg.2927, 545696.5.peg.1192, 545696.5.peg.1194, 545696.5.peg.1195, 545696.5.peg.1196, 545696.5.peg.325, 545696.5.peg.326, 545696.5.peg.327, 545696.5.peg.328, 545696.5.peg.3113, 545696.5.peg.3194, 545696.5.peg.2786, 545696.5.peg.1434, 545696.5.peg.2680